One subsystem of SRR9275470.asm1 (Gibbons-Lab/2021_microbiome_course_data), a genome-scale metabolic model of an organism or community that the file does not name: 14 reactions and 10 genes.
The model file names no subsystems; reactions are grouped by the subsystem or pathway that their identifiers have in BiGG, VMH, KEGG or MetaCyc, so a group may be only a fragment of its pathway.

reaction | equation | compartment | EC | gene rule | PMID
Dihydroxy acid dehydratase  2 3 dihydroxy 3 methylpentanoate | (R)-2,3-Dihydroxy-3-methylpentanoate -> R 2 Oxo 3 methylpentanoate + H2O | cytosol | - | k141_29_62 | -
Isoleucine dehydrogenase | H2O + L-Isoleucine + NAD+ <-> R 2 Oxo 3 methylpentanoate + H+ + NADH + Ammonium | cytosol | 1.4.1.20, 1.4.1.9 | - | -
Imidazole glycerol 3 phosphate synthase | L-Glutamine + 5-[(5-phospho-1-deoxyribulos-1-ylamino)methylideneamino]-1-(5-phosphoribosyl)imidazole-4-carboxamide -> 5-Amino-1-(5-Phospho-D-ribosyl)imidazole-4-carboxamide + D-erythro-1-(Imidazol-4-yl)glycerol 3-phosphate + L-Glutamate + H+ | cytosol | 2.4.2.-, 4.1.3.- | k141_64_51 or (k141_128_36 and k141_64_51) | -
Imidazoleglycerol phosphate dehydratase | D-erythro-1-(Imidazol-4-yl)glycerol 3-phosphate -> H2O + 3-(Imidazol-4-yl)-2-oxopropyl phosphate | cytosol | 4.2.1.19 | k141_128_38 | -
Ornithine transacetylase | N2-Acetyl-L-ornithine + L-Glutamate <-> N-Acetyl-L-glutamate + L Ornithine | cytosol | 2.3.1.35 | k141_42_86 | -
Ornithine carbamoyltransferase | Carbamoyl phosphate + L Ornithine <-> L-Citrulline + H+ + Phosphate | cytosol | 2.1.3.3 | k141_42_83 | -
Imidazolonepropionase | 4-Imidazolone-5-propanoate + H2O -> N-Formimidoyl-L-glutamate | cytosol | 3.5.2.7 | - | -
L methionine S oxide reductase  trdrd | L Methionine S oxide + Reduced thioredoxin -> H2O + L-Methionine + Oxidized thioredoxin | cytosol | 1.8.4.13, 1.8.4.14 | k141_114_19 | -
L methionine R oxide  H2O2 | Hydrogen peroxide + L-Methionine -> H2O + L methionine R oxide | cytosol | - | k141_114_19 | -
L methionine R oxide reductase  trdrd | L methionine R oxide + Reduced thioredoxin -> H2O + L-Methionine + Oxidized thioredoxin | cytosol | - | k141_114_19 | -
Phosphoribosyl AMP cyclohydrolase | H2O + 1-(5-Phosphoribosyl)-AMP -> 1-(5-Phosphoribosyl)-5-[(5-phosphoribosylamino)methylideneamino]imidazole-4-carboxamide | cytosol | 3.5.4.19 | k141_64_52 | -
O succinylhomoserine lyase  methanethiol | Methanethiol + O-Succinyl-L-homoserine -> H+ + L-Methionine + Succinate | cytosol | 4.2.99.9 | k141_42_178 | -
Tryptophanase  L cysteine | L-Cysteine + H2O -> Hydrogen sulfide + Ammonium + Pyruvate | cytosol | 4.4.1.1, 4.4.1.28, 4.4.1.8 | k141_42_178 | -
2 keto 4 methylthiobutyrate transamination | 2-keto-4-methylthiobutyrate + L-Aspartate -> L-Methionine + Oxaloacetate | cytosol | - | k141_114_68 | -

Subsystem: Amino acids and related molecules